# Metabolic pathways - Moritella sp. 36 (part 6 of 7)
KEGG pathway moq01100
Organism: Moritella sp. 36 (Prokaryotes > Bacteria > other Gammaproteobacteria > Moritella)
Derived from the reference map by orthology, which does not show that the pathway is active here.
Only part of this genome's gene assignments is listed here.

## Further reactions
* Phenylpyruvate <=> 2-Hydroxyphenylacetate. Phenylpyruvate + Oxygen <=> 2-Hydroxyphenylacetate + CO2 (R01372, EC 1.13.11.27). Catalysed by 4-hydroxyphenylpyruvate dioxygenase: hppD.
* Itaconate <=> Itaconyl-CoA. ATP + Itaconate + CoA <=> ADP + Orthophosphate + Itaconyl-CoA (R02404, EC 6.2.1.5). Catalysed by succinyl-CoA synthetase alpha subunit: sucD; succinyl-CoA synthetase beta subunit: sucC.
* GTP <=> GMP. GTP + H2O <=> GMP + Diphosphate (R00426, EC 3.6.1.9). Catalysed by nucleoside triphosphate diphosphatase: mazG.
* GTP <=> Guanosine 3'-diphosphate 5'-triphosphate. ATP + GTP <=> AMP + Guanosine 3'-diphosphate 5'-triphosphate (R00429, EC 2.7.6.5). Catalysed by GTP pyrophosphokinase: relA (HWV03_19985); GTP diphosphokinase / guanosine-3',5'-bis(diphosphate) 3'-diphosphatase: spoT (HWV03_21685).
* Guanosine 3'-diphosphate 5'-triphosphate <=> Guanosine 3',5'-bis(diphosphate). Guanosine 3'-diphosphate 5'-triphosphate + H2O <=> Guanosine 3',5'-bis(diphosphate) + Orthophosphate (R03409, EC 3.6.1.11, 3.6.1.40). Catalysed by exopolyphosphatase / guanosine-5'-triphosphate,3'-diphosphate pyrophosphatase: gppA (HWV03_22150).
* Guanosine 3',5'-bis(diphosphate) <=> GDP. Guanosine 3',5'-bis(diphosphate) + H2O <=> GDP + Diphosphate (R00336, EC 3.1.7.2). Catalysed by GTP diphosphokinase / guanosine-3',5'-bis(diphosphate) 3'-diphosphatase: spoT.
* GDP <=> GTP. GTP + Pyruvate <=> GDP + Phosphoenolpyruvate (R00430, EC 2.7.1.40). Catalysed by pyruvate kinase: pyk, pykF.
* Guanine <=> GMP. GMP + Diphosphate <=> Guanine + 5-Phospho-alpha-D-ribose 1-diphosphate (R01229, EC 2.4.2.22, 2.4.2.8). Catalysed by hypoxanthine phosphoribosyltransferase: hpt (HWV03_03110); xanthine phosphoribosyltransferase: gpt (HWV03_19270).
* Xanthine <=> Xanthosine 5'-phosphate. Xanthosine 5'-phosphate + Diphosphate <=> Xanthine + 5-Phospho-alpha-D-ribose 1-diphosphate (R02142, EC 2.4.2.22, 2.4.2.8). Catalysed by hypoxanthine phosphoribosyltransferase: hpt; xanthine phosphoribosyltransferase: gpt.
* Xanthosine 5'-phosphate <=> Xanthosine. Xanthosine 5'-phosphate + H2O <=> Xanthosine + Orthophosphate (R02719, EC 3.1.3.5). Catalysed by 5'-nucleotidase: HWV03_20330; 5'-nucleotidase / UDP-sugar diphosphatase: HWV03_03490.
* Xanthosine <=> Xanthine. Xanthosine + Orthophosphate <=> Xanthine + alpha-D-Ribose 1-phosphate (R02297, EC 2.4.2.1). Catalysed by purine-nucleoside phosphorylase: deoD.
* Deoxyguanosine <=> dGMP. dGMP + H2O <=> Deoxyguanosine + Orthophosphate (R01968, EC 3.1.3.5, 3.1.3.89). Catalysed by 5'-nucleotidase: HWV03_20330; 5'-deoxynucleotidase: yfbR (HWV03_05005); 5'-nucleotidase / UDP-sugar diphosphatase: HWV03_03490.
* Deoxyguanosine <=> Guanine. Deoxyguanosine + Orthophosphate <=> Guanine + 2-Deoxy-D-ribose 1-phosphate (R01969, EC 2.4.2.1). Catalysed by purine-nucleoside phosphorylase: deoD.
* GTP <=> dGTP. GTP + Formate <=> dGTP + CO2 + H2O (R11633, EC 1.1.98.6). Catalysed by ribonucleoside-triphosphate reductase (formate): nrdD (HWV03_15425).
* Dihydrofolate <=> Folate. Dihydrofolate + NAD+ <=> Folate + NADH + H+ (R02235, EC 1.5.1.3). Catalysed by dihydrofolate reductase: folA; dihydrofolate reductase (trimethoprim resistance protein): dfrA.
* Folate <=> Tetrahydrofolate. Tetrahydrofolate + 2 NAD+ <=> Folate + 2 NADH + 2 H+ (R00937, EC 1.5.1.3). Catalysed by dihydrofolate reductase: folA; dihydrofolate reductase (trimethoprim resistance protein): dfrA.
* Tetrahydrofolate <=> 10-Formyltetrahydrofolate. 10-Formyltetrahydrofolate + H2O <=> Formate + Tetrahydrofolate (R00944, EC 3.5.1.10). Catalysed by formyltetrahydrofolate deformylase: purU (HWV03_04345).
* Tetrahydrofolate <=> 10-Formyltetrahydrofolate. L-Methionyl-tRNA + 10-Formyltetrahydrofolate <=> Tetrahydrofolate + N-Formylmethionyl-tRNA (R03940, EC 2.1.2.9). Catalysed by methionyl-tRNA formyltransferase: fmt (HWV03_00415).
* Tetrahydrofolate <=> 5,10-Methenyltetrahydrofolate. 5'-Phosphoribosylglycinamide + 5,10-Methenyltetrahydrofolate + H2O <=> 5'-Phosphoribosyl-N-formylglycinamide + Tetrahydrofolate (R04326, EC 2.1.2.2). Catalysed by phosphoribosylglycinamide formyltransferase 1: purN.
* Folate <=> Tetrahydrofolate. Tetrahydrofolate + 2 NADP+ <=> Folate + 2 NADPH + 2 H+ (R00940, EC 1.5.1.3). Catalysed by dihydrofolate reductase: folA; dihydrofolate reductase (trimethoprim resistance protein): dfrA.
* Dihydrofolate <=> Folate. Dihydrofolate + NADP+ <=> Folate + NADPH + H+ (R02236, EC 1.5.1.3). Catalysed by dihydrofolate reductase: folA; dihydrofolate reductase (trimethoprim resistance protein): dfrA.
* Thiosulfate <=> Sulfite. Thiosulfate + Cyanide ion <=> Sulfite + Thiocyanate (R01931, EC 2.8.1.1). Catalysed by thiosulfate sulfurtransferase: glpE (HWV03_21460).
* AMP <=> Adenine. AMP + H2O <=> Adenine + D-Ribose 5-phosphate (R00182, EC 3.2.2.4). Catalysed by pyrimidine/purine-5'-nucleotide nucleosidase: HWV03_02630.
* Adenosine <=> Adenine. Adenosine + Orthophosphate <=> Adenine + alpha-D-Ribose 1-phosphate (R01561, EC 2.4.2.1). Catalysed by purine-nucleoside phosphorylase: deoD; purine-nucleoside/S-methyl-5'-thioadenosine phosphorylase / adenosine deaminase: pgeF.
* AMP <=> Adenine. AMP + Diphosphate <=> Adenine + 5-Phospho-alpha-D-ribose 1-diphosphate (R00190, EC 2.4.2.7). Catalysed by adenine phosphoribosyltransferase: apt (HWV03_07505).
* ATP <=> AMP. ATP + H2O <=> AMP + Diphosphate (R00087, EC 3.6.1.9). Catalysed by nucleoside triphosphate diphosphatase: mazG.
* 3',5'-Cyclic AMP <=> AMP. 3',5'-Cyclic AMP + H2O <=> AMP (R00191, EC 3.1.4.53). Catalysed by 3',5'-cyclic-AMP phosphodiesterase: cpdA (HWV03_01790).
* dATP <=> dADP. dATP + Pyruvate <=> dADP + Phosphoenolpyruvate (R01138, EC 2.7.1.40). Catalysed by pyruvate kinase: pyk, pykF.
* dADP <=> dAMP. ATP + dAMP <=> ADP + dADP (R01547, EC 2.7.4.3). Catalysed by adenylate kinase: adk.
* dAMP <=> Deoxyadenosine. dAMP + H2O <=> Deoxyadenosine + Orthophosphate (R02088, EC 3.1.3.5, 3.1.3.89). Catalysed by 5'-nucleotidase: HWV03_20330; 5'-deoxynucleotidase: yfbR; 5'-nucleotidase / UDP-sugar diphosphatase: HWV03_03490.
* Deoxyadenosine <=> Deoxyinosine. Deoxyadenosine + H2O <=> Deoxyinosine + Ammonia (R02556, EC 3.5.4.4). Catalysed by adenosine deaminase: HWV03_07125.
* Deoxyadenosine <=> Adenine. Deoxyadenosine + Orthophosphate <=> Adenine + 2-Deoxy-D-ribose 1-phosphate (R02557, EC 2.4.2.1). Catalysed by purine-nucleoside phosphorylase: deoD.
* ATP <=> dATP. ATP + Formate <=> dATP + CO2 + H2O (R11634, EC 1.1.98.6). Catalysed by ribonucleoside-triphosphate reductase (formate): nrdD.
* Cob(I)yrinate a,c diamide <=> Adenosyl cobyrinate a,c diamide. Cob(I)yrinate a,c diamide + ATP <=> Adenosyl cobyrinate a,c diamide + Triphosphate (R05220, EC 2.5.1.17). Catalysed by cob(I)alamin adenosyltransferase: cobO.
* 1-(5'-Phosphoribosyl)-5-amino-4-imidazolecarboxamide <=> 5-Amino-4-imidazolecarboxyamide. 1-(5'-Phosphoribosyl)-5-amino-4-imidazolecarboxamide + Diphosphate <=> 5-Amino-4-imidazolecarboxyamide + 5-Phospho-alpha-D-ribose 1-diphosphate (R04378, EC 2.4.2.7). Catalysed by adenine phosphoribosyltransferase: apt.
* Hypoxanthine <=> Deoxyinosine. Deoxyinosine + Orthophosphate <=> Hypoxanthine + 2-Deoxy-D-ribose 1-phosphate (R02748, EC 2.4.2.1). Catalysed by purine-nucleoside phosphorylase: deoD.
* IMP <=> Hypoxanthine. IMP + Diphosphate <=> Hypoxanthine + 5-Phospho-alpha-D-ribose 1-diphosphate (R01132, EC 2.4.2.8). Catalysed by hypoxanthine phosphoribosyltransferase: hpt.
* Dimethylallyl diphosphate <=> tRNA containing 6-isopentenyladenosine. Dimethylallyl diphosphate + tRNA adenine <=> Diphosphate + tRNA containing 6-isopentenyladenosine (R01122, EC 2.5.1.75). Catalysed by tRNA dimethylallyltransferase: miaA (HWV03_20175), miaA (HWV03_21250).
* 3-Methyl-2-oxobutanoic acid <=> L-Valine. L-Valine + Pyruvate <=> 3-Methyl-2-oxobutanoic acid + L-Alanine (R01215, EC 2.6.1.66). Catalysed by valine--pyruvate aminotransferase: HWV03_00025; alanine-synthesizing transaminase: HWV03_05030.
* 3-Methyl-2-oxobutanoic acid <=> [Dihydrolipoyllysine-residue (2-methylpropanoyl)transferase] S-(2-methylpropanoyl)dihydrolipoyllysine. 3-Methyl-2-oxobutanoic acid + Enzyme N6-(lipoyl)lysine <=> [Dihydrolipoyllysine-residue (2-methylpropanoyl)transferase] S-(2-methylpropanoyl)dihydrolipoyllysine + CO2 (R01701, EC 1.2.4.4). Catalysed by 2-oxoisovalerate dehydrogenase E1 component subunit alpha: pdhA; 2-oxoisovalerate dehydrogenase E1 component subunit beta: HWV03_13350.
* 2-Oxobutanoate <=> Propanoyl-CoA. 2-Oxobutanoate + CoA <=> Propanoyl-CoA + Formate (R06987, EC 2.3.1.54). Catalysed by formate C-acetyltransferase: pflB.
* 2-Oxobutanoate <=> 2-(alpha-Hydroxypropyl)thiamine diphosphate. 2-Oxobutanoate + Thiamin diphosphate <=> 2-(alpha-Hydroxypropyl)thiamine diphosphate + CO2 (R10996, EC 1.2.4.4). Catalysed by 2-oxoisovalerate dehydrogenase E1 component subunit alpha: pdhA; 2-oxoisovalerate dehydrogenase E1 component subunit beta: HWV03_13350.
* 2-(alpha-Hydroxypropyl)thiamine diphosphate <=> Enzyme N6-(S-propyldihydrolipoyl)lysine. 2-(alpha-Hydroxypropyl)thiamine diphosphate + Enzyme N6-(lipoyl)lysine <=> Enzyme N6-(S-propyldihydrolipoyl)lysine + Thiamin diphosphate (R10997, EC 1.2.4.4). Catalysed by 2-oxoisovalerate dehydrogenase E1 component subunit alpha: pdhA; 2-oxoisovalerate dehydrogenase E1 component subunit beta: HWV03_13350.
* (S)-3-Methyl-2-oxopentanoic acid <=> [Dihydrolipoyllysine-residue (2-methylpropanoyl)transferase] S-(2-methylbutanoyl)dihydrolipoyllysine. (S)-3-Methyl-2-oxopentanoic acid + Enzyme N6-(lipoyl)lysine <=> [Dihydrolipoyllysine-residue (2-methylpropanoyl)transferase] S-(2-methylbutanoyl)dihydrolipoyllysine + CO2 (R04225, EC 1.2.4.4). Catalysed by 2-oxoisovalerate dehydrogenase E1 component subunit alpha: pdhA; 2-oxoisovalerate dehydrogenase E1 component subunit beta: HWV03_13350.
* D-Fructose 1-phosphate <=> Glycerone phosphate. D-Fructose 1-phosphate <=> Glycerone phosphate + D-Glyceraldehyde (R02568, EC 4.1.2.13). Catalysed by fructose-bisphosphate aldolase, class II: fbaA.
* D-Fructose 1-phosphate <=> D-Fructose 1,6-bisphosphate. ATP + D-Fructose 1-phosphate <=> ADP + D-Fructose 1,6-bisphosphate (R13203, EC 2.7.1.56). Catalysed by 1-phosphofructokinase: pfkB (HWV03_06510).
* D-Fructose <=> D-Fructose 1-phosphate. Protein N(pi)-phospho-L-histidine + D-Fructose <=> Protein histidine + D-Fructose 1-phosphate (R03232, EC 2.7.1.202). Catalysed by fructose PTS system EIIBC or EIIC component: fruA (HWV03_06515).
* alpha-D-Glucose <=> beta-D-Glucose (R01602, EC 5.1.3.3). Catalysed by aldose 1-epimerase: galM.
* alpha-D-Glucose 6-phosphate <=> alpha-D-Glucose. Protein N(pi)-phospho-L-histidine + D-Glucose <=> Protein histidine + alpha-D-Glucose 6-phosphate (R02738, EC 2.7.1.199). Catalysed by sugar PTS system EIIA component: crr (HWV03_16110); glucose PTS system EIICB or EIICBA component: ptsG (HWV03_02690).
* CTP <=> CMP. CTP + H2O <=> CMP + Diphosphate (R00515, EC 3.6.1.9, 3.6.1.-). Catalysed by nucleoside triphosphate diphosphatase: mazG; nucleoside triphosphate pyrophosphatase: maf (HWV03_01040).
* CMP <=> Cytosine. CMP + H2O <=> Cytosine + D-Ribose 5-phosphate (R00510, EC 3.2.2.10). Catalysed by pyrimidine/purine-5'-nucleotide nucleosidase: HWV03_02630.
* CMP <=> Cytidine. CMP + H2O <=> Cytidine + Orthophosphate (R00511, EC 3.1.3.5, 3.1.3.-). Catalysed by 5'-nucleotidase: HWV03_20330; pyrimidine 5'-nucleotidase: yjjG (HWV03_17135); 5'-nucleotidase / UDP-sugar diphosphatase: HWV03_03490.
* Cytidine <=> Uridine. Cytidine + H2O <=> Uridine + Ammonia (R01878, EC 3.5.4.5). Catalysed by cytidine deaminase: cdd (HWV03_09960).
* CMP <=> Cytidine. ATP + Cytidine <=> ADP + CMP (R00513, EC 2.7.1.48). Catalysed by uridine kinase: udk (HWV03_09980).
* CMP <=> Cytidine. UTP + Cytidine <=> UDP + CMP (R00516). Catalysed by uridine kinase: udk.
* CMP <=> Cytidine. GTP + Cytidine <=> GDP + CMP (R00517, EC 2.7.1.48). Catalysed by uridine kinase: udk.
* CMP <=> Cytidine. dATP + Cytidine <=> dADP + CMP (R01548). Catalysed by uridine kinase: udk.
* CMP <=> Cytidine. dGTP + Cytidine <=> dGDP + CMP (R02091). Catalysed by uridine kinase: udk.
* CMP <=> Cytidine. dCTP + Cytidine <=> dCDP + CMP (R02371). Catalysed by uridine kinase: udk.
* CMP <=> Cytidine. dUTP + Cytidine <=> dUDP + CMP (R02372). Catalysed by uridine kinase: udk.
* CDP <=> CMP. ATP + CMP <=> ADP + CDP (R00512, EC 2.7.4.25). Catalysed by CMP/dCMP kinase: cmk (HWV03_09270).
* dCTP <=> dUTP. dCTP + H2O <=> dUTP + Ammonia (R02325, EC 3.5.4.13). Catalysed by dCTP deaminase: dcd (HWV03_09985).
* dUTP <=> UTP. UTP + Formate <=> dUTP + CO2 + H2O (R11635, EC 1.1.98.6). Catalysed by ribonucleoside-triphosphate reductase (formate): nrdD.
* CTP <=> dCTP. CTP + Formate <=> dCTP + CO2 + H2O (R11636, EC 1.1.98.6). Catalysed by ribonucleoside-triphosphate reductase (formate): nrdD.
* D-Serine <=> Pyruvate. D-Serine <=> Pyruvate + Ammonia (R00221, EC 4.3.1.18). Catalysed by D-serine dehydratase: dsdA (HWV03_03930).
* L-Serine <=> 5,10-Methylenetetrahydromethanopterin. L-Serine + 5,6,7,8-Tetrahydromethanopterin <=> 5,10-Methylenetetrahydromethanopterin + Glycine + H2O (R09099, EC 2.1.2.1). Catalysed by glycine hydroxymethyltransferase: HWV03_03355.
* Chitobiose <=> N-Acetyl-D-glucosamine. Chitobiose + H2O <=> 2 N-Acetyl-D-glucosamine (R00022, EC 3.2.1.52). Catalysed by beta-N-acetylhexosaminidase: nagZ (HWV03_06790).
* Uroporphyrinogen I <=> Coproporphyrinogen I. Uroporphyrinogen I <=> Coproporphyrinogen I + 4 CO2 (R04972, EC 4.1.1.37). Catalysed by uroporphyrinogen decarboxylase: hemE.
* Heme O <=> Heme A. Heme O + H2O + 2 Acceptor <=> Heme A + 2 Reduced acceptor (R07412, EC 1.17.99.9). Catalysed by heme a synthase: HWV03_04810.
* alpha-D-Ribose 1-phosphate <=> D-Ribose 5-phosphate (R01057, EC 5.4.2.2). Catalysed by phosphoglucomutase: HWV03_11035.
* UMP <=> UTP. UTP + H2O <=> UMP + Diphosphate (R00662, EC 3.6.1.9, 3.6.1.-). Catalysed by nucleoside triphosphate diphosphatase: mazG; nucleoside triphosphate pyrophosphatase: maf.
* UMP <=> Uridine. UMP + H2O <=> Uridine + Orthophosphate (R00963, EC 3.1.3.5, 3.1.3.-). Catalysed by 5'-nucleotidase: HWV03_20330; pyrimidine 5'-nucleotidase: yjjG; 5'-nucleotidase / UDP-sugar diphosphatase: HWV03_03490.
* UMP <=> Uracil. UMP + Diphosphate <=> Uracil + 5-Phospho-alpha-D-ribose 1-diphosphate (R00966, EC 2.4.2.9). Catalysed by uracil phosphoribosyltransferase: upp (HWV03_18630).
* UMP <=> Uridine. UTP + Uridine <=> UDP + UMP (R00967). Catalysed by uridine kinase: udk.
* UMP <=> Uridine. GTP + Uridine <=> GDP + UMP (R00968, EC 2.7.1.48). Catalysed by uridine kinase: udk.
* UMP <=> Uridine. ITP + Uridine <=> IDP + UMP (R00970). Catalysed by uridine kinase: udk.
* UMP <=> Uridine. dGTP + Uridine <=> dGDP + UMP (R01880). Catalysed by uridine kinase: udk.
* UMP <=> Uridine. dTTP + Uridine <=> dTDP + UMP (R02097). Catalysed by uridine kinase: udk.
* UMP <=> Uridine. dCTP + Uridine <=> dCDP + UMP (R02327). Catalysed by uridine kinase: udk.
* UMP <=> Uridine. dUTP + Uridine <=> dUDP + UMP (R02332). Catalysed by uridine kinase: udk.
* UMP <=> Uracil. UMP + H2O <=> Uracil + D-Ribose 5-phosphate (R12955, EC 3.2.2.10). Catalysed by pyrimidine/purine-5'-nucleotide nucleosidase: HWV03_02630.
* Riboflavin <=> FMN. FMN + H2O <=> Riboflavin + Orthophosphate (R00548, EC 3.1.3.102). Catalysed by FMN hydrolase / 5-amino-6-(5-phospho-D-ribitylamino)uracil phosphatase: yigB.
* Thiamin diphosphate <=> Thiamin monophosphate. Thiamin diphosphate + H2O <=> Thiamin monophosphate + Orthophosphate (R00615, EC 3.6.1.-). Catalysed by ribosome biogenesis GTPase / thiamine phosphate phosphatase: rsgA.
* Thiamin diphosphate <=> Thiamin triphosphate. Thiamin diphosphate + ADP <=> Thiamin triphosphate + AMP (R11319, EC 2.7.4.3). Catalysed by adenylate kinase: adk.
* Inositol 1-phosphate <=> myo-Inositol. Inositol 1-phosphate + H2O <=> myo-Inositol + Orthophosphate (R01185, EC 3.1.3.25). Catalysed by myo-inositol-1(or 4)-monophosphatase: suhB.
* 2-Polyprenyl-6-methoxyphenol <=> 2-Polyprenyl-6-methoxy-1,4-benzoquinone. 2-Polyprenyl-6-methoxyphenol + Oxygen <=> 2-Polyprenyl-6-methoxy-1,4-benzoquinone + H2O (R08773, EC 1.14.13.-). Catalysed by 2-octaprenyl-6-methoxyphenol hydroxylase: ubiH.
* 2-Polyprenyl-6-methoxy-1,4-benzoquinone <=> 2-Polyprenyl-3-methyl-6-methoxy-1,4-benzoquinone. 2-Polyprenyl-6-methoxy-1,4-benzoquinone + S-Adenosyl-L-methionine <=> 2-Polyprenyl-3-methyl-6-methoxy-1,4-benzoquinone + S-Adenosyl-L-homocysteine (R08774). Catalysed by demethylmenaquinone methyltransferase / 2-methoxy-6-polyprenyl-1,4-benzoquinol methylase: ubiE.
* Links Ubiquinol and Ubiquinone. 2 Ubiquinol + Oxygen + 4 H+ <=> 2 Ubiquinone + 2 H2O + 4 H+ (R11325, EC 7.1.1.7). Catalysed by cytochrome bd ubiquinol oxidase subunit II: cydB (HWV03_10725), cydB (HWV03_13515).
* Carboxynorspermidine <=> Norspermidine. Carboxynorspermidine <=> Norspermidine + CO2 (R09082, EC 4.1.1.96). Catalysed by carboxynorspermidine decarboxylase: nspC (HWV03_09920).
* meso-2,6-Diaminoheptanedioate <=> UDP-N-acetylmuramoyl-L-alanyl-gamma-D-glutamyl-meso-2,6-diaminopimelate. ATP + UDP-N-acetylmuramoyl-L-alanyl-D-glutamate + meso-2,6-Diaminoheptanedioate <=> ADP + Orthophosphate + UDP-N-acetylmuramoyl-L-alanyl-gamma-D-glutamyl-meso-2,6-diaminopimelate (R02788, EC 6.3.2.13). Catalysed by UDP-N-acetylmuramoyl-L-alanyl-D-glutamate--2,6-diaminopimelate ligase: murE (HWV03_01240).
* UDP-N-acetylmuramoyl-L-alanyl-gamma-D-glutamyl-meso-2,6-diaminopimelate <=> UDP-N-acetylmuramoyl-L-alanyl-D-glutamyl-6-carboxy-L-lysyl-D-alanyl-D-alanine. ATP + UDP-N-acetylmuramoyl-L-alanyl-gamma-D-glutamyl-meso-2,6-diaminopimelate + D-Alanyl-D-alanine <=> ADP + Orthophosphate + UDP-N-acetylmuramoyl-L-alanyl-D-glutamyl-6-carboxy-L-lysyl-D-alanyl-D-alanine (R04617, EC 6.3.2.10). Catalysed by UDP-N-acetylmuramoyl-tripeptide--D-alanyl-D-alanine ligase: murF (HWV03_01245).
* UDP-N-acetylmuramoyl-L-alanyl-D-glutamyl-6-carboxy-L-lysyl-D-alanyl-D-alanine <=> Undecaprenyl-diphospho-N-acetylmuramoyl-L-alanyl-D-glutamyl-meso-2,6-diaminopimeloyl-D-alanyl-D-alanine. UDP-N-acetylmuramoyl-L-alanyl-D-glutamyl-6-carboxy-L-lysyl-D-alanyl-D-alanine + di-trans,poly-cis-Undecaprenyl phosphate <=> UMP + Undecaprenyl-diphospho-N-acetylmuramoyl-L-alanyl-D-glutamyl-meso-2,6-diaminopimeloyl-D-alanyl-D-alanine (R05630, EC 2.7.8.13). Catalysed by phospho-N-acetylmuramoyl-pentapeptide-transferase: mraY (HWV03_01250).
* Undecaprenyl-diphospho-N-acetylmuramoyl-L-alanyl-D-glutamyl-meso-2,6-diaminopimeloyl-D-alanyl-D-alanine <=> Undecaprenyl-diphospho-N-acetylmuramoyl-(N-acetylglucosamine)-L-alanyl-D-glutamyl-meso-2,6-diaminopimeloyl-D-alanyl-D-alanine. Undecaprenyl-diphospho-N-acetylmuramoyl-L-alanyl-D-glutamyl-meso-2,6-diaminopimeloyl-D-alanyl-D-alanine + UDP-N-acetyl-alpha-D-glucosamine <=> Undecaprenyl-diphospho-N-acetylmuramoyl-(N-acetylglucosamine)-L-alanyl-D-glutamyl-meso-2,6-diaminopimeloyl-D-alanyl-D-alanine + UDP (R05032, EC 2.4.1.227). Catalysed by UDP-N-acetylglucosamine--N-acetylmuramyl-(pentapeptide) pyrophosphoryl-undecaprenol N-acetylglucosamine transferase: murG (HWV03_01265).
* UDP-glucose <=> D-Glucose 1-phosphate. UDP-glucose + H2O <=> UMP + D-Glucose 1-phosphate (R00287, EC 3.6.1.9). Catalysed by nucleoside triphosphate diphosphatase: mazG.
* Sucrose <=> D-Glucose 1-phosphate. Sucrose + Orthophosphate <=> D-Fructose + D-Glucose 1-phosphate (R00803, EC 2.4.1.7). Catalysed by sucrose phosphorylase: HWV03_08915.
* O-Succinyl-L-homoserine <=> 2-Oxobutanoate. O-Succinyl-L-homoserine + H2O <=> 2-Oxobutanoate + Succinate + Ammonia (R00999, EC 2.5.1.48). Catalysed by cystathionine gamma-synthase: metB.
* O-Succinyl-L-homoserine <=> L-Homocysteine. O-Succinyl-L-homoserine + Hydrogen sulfide <=> L-Homocysteine + Succinate (R01288, EC 2.5.1.48). Catalysed by cystathionine gamma-synthase: metB.
* 3-Hydroxyanthranilate <=> Cinnavalininate. 2 3-Hydroxyanthranilate + 4 Oxygen <=> Cinnavalininate + 2 Superoxide + 2 Hydrogen peroxide + 2 H+ (R02670, EC 1.11.1.6). Catalysed by catalase: HWV03_13470.
* Nicotinate D-ribonucleotide <=> Deamino-NAD+. Deamino-NAD+ + H2O <=> AMP + Nicotinate D-ribonucleotide (R03004, EC 3.6.1.22, 3.6.1.9). Catalysed by NAD+ diphosphatase: nudC (HWV03_16685); nucleoside triphosphate diphosphatase: mazG.
* Nicotinate D-ribonucleotide <=> Nicotinate D-ribonucleoside. Nicotinate D-ribonucleotide + H2O <=> Nicotinate D-ribonucleoside + Orthophosphate (R03346, EC 3.1.3.5). Catalysed by 5'-nucleotidase: HWV03_20330; 5'-nucleotidase / UDP-sugar diphosphatase: HWV03_03490.
* Nicotinate D-ribonucleoside <=> Nicotinate. Nicotinate D-ribonucleoside + Orthophosphate <=> Nicotinate + alpha-D-Ribose 1-phosphate + H+ (R02295, EC 2.4.2.1). Catalysed by purine-nucleoside phosphorylase: deoD.
* NAD+ <=> NADP+. ATP + NAD+ <=> ADP + NADP+ (R00104, EC 2.7.1.23). Catalysed by NAD+ kinase: nadK (HWV03_03615).
* NAD+ <=> Nicotinamide. NAD+ + Histone N6-acetyl-L-lysine + H2O <=> Nicotinamide + Histone-L-lysine + O-Acetyl-ADP-ribose + H+ (R10633, EC 2.3.1.286). Catalysed by NAD-dependent protein deacetylase/lipoamidase: cobB (HWV03_10950).
* NAD+ <=> Nicotinamide. NAD+ + Protein N6-acetyl-L-lysine + H2O <=> Nicotinamide + Protein lysine + O-Acetyl-ADP-ribose + H+ (R10634, EC 2.3.1.286). Catalysed by NAD-dependent protein deacetylase/lipoamidase: cobB.
* NAD+ <=> NADP+. NADPH + NAD+ + H+ <=> NADP+ + NADH + H+ (R13176, EC 7.1.1.1). Catalysed by proton-translocating NAD(P)+ transhydrogenase subunit beta: pntB (HWV03_13975).
* dGDP <=> dGTP. dGTP + Pyruvate <=> dGDP + Phosphoenolpyruvate (R01858, EC 2.7.1.40). Catalysed by pyruvate kinase: pyk, pykF.
* dGDP <=> dGMP. ATP + dGMP <=> ADP + dGDP (R02090, EC 2.7.4.8). Catalysed by guanylate kinase: gmk.
* dCDP <=> dCMP. ATP + dCMP <=> ADP + dCDP (R01665, EC 2.7.4.25). Catalysed by CMP/dCMP kinase: cmk.
* Links Enzyme N6-(lipoyl)lysine + 4-Methyl-2-oxopentanoate and [Dihydrolipoyllysine-residue (2-methylpropanoyl)transferase] S-(3-methylbutanoyl)dihydrolipoyllysine. 4-Methyl-2-oxopentanoate + Enzyme N6-(lipoyl)lysine <=> [Dihydrolipoyllysine-residue (2-methylpropanoyl)transferase] S-(3-methylbutanoyl)dihydrolipoyllysine + CO2 (R01702, EC 1.2.4.4). Catalysed by 2-oxoisovalerate dehydrogenase E1 component subunit alpha: pdhA; 2-oxoisovalerate dehydrogenase E1 component subunit beta: HWV03_13350.
* L-Alanine <=> D-Alanine (R00401, EC 5.1.1.1). Catalysed by alanine racemase: alr (HWV03_01920).
* Indole <=> L-Tryptophan. L-Serine + Indole <=> L-Tryptophan + H2O (R00674, EC 4.2.1.20). Catalysed by tryptophan synthase alpha chain: trpA; tryptophan synthase beta chain: trpB.
* Pyridoxal phosphate <=> Pyridoxamine phosphate. Pyridoxamine phosphate + H2O + Oxygen <=> Pyridoxal phosphate + Ammonia + Hydrogen peroxide (R00277, EC 1.4.3.5). Catalysed by pyridoxamine 5'-phosphate oxidase: pdxH.
* O-Phospho-L-serine <=> L-Cysteine. O-Phospho-L-serine + Hydrogen sulfide <=> L-Cysteine + Orthophosphate (R07274, EC 2.5.1.47). Catalysed by cysteine synthase: cysK.
* Thiamine <=> 5-(2-Hydroxyethyl)-4-methylthiazole + 4-Amino-5-hydroxymethyl-2-methylpyrimidine. Thiamine + H2O <=> 4-Amino-5-hydroxymethyl-2-methylpyrimidine + 5-(2-Hydroxyethyl)-4-methylthiazole + H+ (R02133, EC 3.5.99.2). Catalysed by thiaminase (transcriptional activator TenA): tenA (HWV03_13035).
* 4-Amino-5-aminomethyl-2-methylpyrimidine <=> 4-Amino-5-hydroxymethyl-2-methylpyrimidine. 4-Amino-5-aminomethyl-2-methylpyrimidine + H2O <=> 4-Amino-5-hydroxymethyl-2-methylpyrimidine + Ammonia (R09993, EC 3.5.99.2). Catalysed by thiaminase (transcriptional activator TenA): tenA.
* Thymine <=> Thymidine. Thymidine + Orthophosphate <=> Thymine + 2-Deoxy-D-ribose 1-phosphate (R01570, EC 2.4.2.4). Catalysed by thymidine phosphorylase: deoA (HWV03_02975).
* dTTP <=> dTMP. dTTP + H2O <=> dTMP + Diphosphate (R11323, EC 3.6.1.9, 3.6.1.-). Catalysed by nucleoside triphosphate diphosphatase: mazG; nucleoside triphosphate pyrophosphatase: maf.
* dTMP <=> Thymine. dTMP + H2O <=> Thymine + 2-Deoxy-D-ribose 1-phosphate (R12956, EC 3.2.2.10). Catalysed by pyrimidine/purine-5'-nucleotide nucleosidase: HWV03_02630.
* Thymidine <=> dTMP. dTMP + H2O <=> Thymidine + Orthophosphate (R01569, EC 3.1.3.5, 3.1.3.89, 3.1.3.-). Catalysed by 5'-nucleotidase: HWV03_20330; 5'-deoxynucleotidase: yfbR; pyrimidine 5'-nucleotidase: yjjG; 5'-nucleotidase / UDP-sugar diphosphatase: HWV03_03490.
* 7,8-Diaminononanoate <=> 8-Amino-7-(carboxyamino)nonanoate. 7,8-Diaminononanoate + CO2 <=> 8-Amino-7-(carboxyamino)nonanoate (R12933, EC 6.3.3.3). Catalysed by dethiobiotin synthetase: bioD.
* 3-Hydroxypimeloyl-CoA <=> 3-Oxopimeloyl-CoA. 3-Hydroxypimeloyl-CoA + NAD+ <=> 3-Oxopimeloyl-CoA + NADH + H+ (R05305, EC 1.1.1.35). Catalysed by 3-hydroxyacyl-CoA dehydrogenase / enoyl-CoA hydratase / 3-hydroxybutyryl-CoA epimerase / enoyl-CoA isomerase: fadB.
* 3-Oxopimeloyl-CoA <=> Glutaryl-CoA. 3-Oxopimeloyl-CoA + CoA <=> Glutaryl-CoA + Acetyl-CoA (R05586, EC 2.3.1.16). Catalysed by acetyl-CoA acyltransferase: fadA, fadI.
* Biotin <=> Biotinyl-5'-AMP. ATP + Biotin <=> Diphosphate + Biotinyl-5'-AMP (R01074, EC 6.3.4.15). Catalysed by BirA family transcriptional regulator, biotin operon repressor / biotin---[acetyl-CoA-carboxylase] ligase: birA (HWV03_21105).
* Biotinyl-5'-AMP <=> Holo-[carboxylase]. Biotinyl-5'-AMP + Apo-[carboxylase] <=> AMP + Holo-[carboxylase] (R05145, EC 6.3.4.15). Catalysed by BirA family transcriptional regulator, biotin operon repressor / biotin---[acetyl-CoA-carboxylase] ligase: birA.
* (S)-Ureidoglycolate <=> Urea. (S)-Ureidoglycolate <=> Glyoxylate + Urea (R00776, EC 4.3.2.3). Catalysed by ureidoglycolate lyase: HWV03_15755.
* HCO3- <=> CO2. HCO3- + H+ <=> CO2 + H2O (R10092, EC 4.2.1.1). Catalysed by carbonic anhydrase: can (HWV03_14220).
* Starch <=> Dextrin. Starch <=> Dextrin + Maltose (R02112, EC 3.2.1.1). Catalysed by alpha-amylase: HWV03_12000.
* Maltodextrin <=> Maltose. Maltodextrin + H2O <=> Maltose (R11262, EC 3.2.1.1). Catalysed by alpha-amylase: HWV03_12000.
* Maltose <=> D-Glucose. Amylose + n D-Glucose <=> n Maltose (R05196, EC 2.4.1.25). Catalysed by 4-alpha-glucanotransferase: malQ.
* Tetrahydrobiopterin <=> 7,8-Dihydrobiopterin. Tetrahydrobiopterin + NADP+ <=> 7,8-Dihydrobiopterin + NADPH + H+ (R11765, EC 1.5.1.3). Catalysed by dihydrofolate reductase: folA.
* N-Acylsphingosine <=> Sphingomyelin. Sphingomyelin + H2O <=> N-Acylsphingosine + Choline phosphate (R02541, EC 3.1.4.12). Catalysed by sphingomyelin phosphodiesterase: sph (HWV03_09890).
* Formaldehyde <=> S-(Hydroxymethyl)glutathione. Glutathione + Formaldehyde <=> S-(Hydroxymethyl)glutathione (R06982, EC 4.4.1.22). Catalysed by S-(hydroxymethyl)glutathione synthase: gfa (HWV03_05940).
* S-(Hydroxymethyl)glutathione <=> S-Formylglutathione. S-(Hydroxymethyl)glutathione + NAD+ <=> S-Formylglutathione + NADH + H+ (R06983, EC 1.1.1.284). Catalysed by S-(hydroxymethyl)glutathione dehydrogenase / alcohol dehydrogenase: HWV03_21380, HWV03_21665.
* S-Formylglutathione <=> Formate. S-Formylglutathione + H2O <=> Formate + Glutathione (R00527, EC 3.1.2.12). Catalysed by S-formylglutathione hydrolase: fghA (HWV03_21375).
* Trimethylamine <=> Trimethylamine N-oxide. Trimethylamine + 2 Ferricytochrome c + H2O <=> Trimethylamine N-oxide + 2 Ferrocytochrome c + 2 H+ (R02560, EC 1.7.2.3). Catalysed by trimethylamine-N-oxide reductase (cytochrome c): torA (HWV03_21170).
